One subsystem of SRR9275246.asm1 (Gibbons-Lab/2021_microbiome_course_data), a genome-scale metabolic model of an organism or community that the file does not name: 13 reactions and 16 genes.
The model file names no subsystems; reactions are grouped by the subsystem or pathway that their identifiers have in BiGG, VMH, KEGG or MetaCyc, so a group may be only a fragment of its pathway.

reaction | equation | compartment | EC | gene rule | PMID
FRD | FADH2 + Fumarate → FAD + Succinate | cytosol | 1.3.5.1 | k141_7_9 or (k141_7_4 and k141_7_9) | -
Succinyl-CoA synthetase (ADP-forming) | ATP + CoA + Succinate ⇌ ADP + Phosphate + Succinyl-CoA | cytosol | 6.2.1.5 | k141_6_32 and k141_6_33 | -
Fumarate reductase | Fumarate + Menaquinol 8 → Menaquinone 8 + Succinate | cytosol | - | k141_7_9 or (k141_30_216 and k141_7_9) or (k141_7_4 and k141_7_9) | -
Fumarate reductase | 2-Demethylmenaquinol 8 + Fumarate → 2-Demethylmenaquinone 8 + Succinate | cytosol | 1.3.99.1 | k141_7_9 or (k141_30_216 and k141_7_9) or (k141_7_4 and k141_7_9) | -
Fumarase | Fumarate + H2O ⇌ L-Malate | cytosol | 4.2.1.2 | k141_10_29 | -
Malate dehydrogenase | L-Malate + NAD+ ⇌ H+ + NADH + Oxaloacetate | cytosol | 1.1.1.299, 1.1.1.37 | k141_28_13 or k141_30_156 | -
Citrate synthase | Acetyl-CoA + H2O + Oxaloacetate → Citrate + CoA + H+ | cytosol | 2.3.3.1, 2.3.3.16, 2.3.3.3 | k141_24_29 | -
Aconitate hydratase | Citrate ⇌ Isocitrate | cytosol | 4.2.1.3 | k141_20_22 or k141_30_236 or (k141_20_22 and k141_20_23) | -
Aconitase (half-reaction B, Isocitrate hydro-lyase) | Cis-Aconitate + H2O ⇌ Isocitrate | cytosol | 4.2.1.3 | k141_20_22 or k141_30_236 | -
Isocitrate dehydrogenase (NADP) | Isocitrate + NADP+ ⇌ 2-Oxoglutarate + CO2 + NADPH | cytosol | 1.1.1.42 | k141_30_15 or k141_5_74 | -
2-Oxogluterate dehydrogenase | 2-Oxoglutarate + CoA + NAD+ → CO2 + NADH + Succinyl-CoA | cytosol | 1.2.1.52, 1.2.4.2, 1.8.1.4, 2.3.1.61 | k141_19_25 or k141_30_305 | -
Aconitase (half-reaction A, Citrate hydro-lyase) | Citrate ⇌ Cis-Aconitate + H2O | cytosol | 4.2.1.3 | k141_20_22 or k141_30_236 | -
Succinate dehydrogenase | FADH2 + Fumarate → FAD + Succinate | cytosol | 1.3.5.1 | k141_30_216 or k141_7_9 or (k141_7_4 and k141_7_9) | -

Subsystem: Citric Acid Cycle